# De Novo Triacylglycerol Biosynthesis TG(14:0/18:1(11Z)/22:5(7Z,10Z,13Z,16Z,19Z)) (SMP0064079, PW065089)

Organism: Mus musculus
Category: Metabolic

## Summary
A triglyceride (TG, triacylglycerol, TAG, or triacylglyceride) is an ester derived from glycerol and three fatty acids. Triglycerides are the main constituents of body fat in humans and other animals, as well as vegetable fat. They are also present in the blood to enable the bidirectional transference of adipose fat and blood glucose from the liver, and are a major component of human skin oils (Wikipedia). De novo biosynthesis of triglycerides is also known as the phosphatidic acid pathway, and it is mainly associated with the liver and adipose tissue. All membrane-localized enzymes are coloured dark green in the image. First, dihydroxyacetone phosphate (or glycerone phosphate) from glycolysis is used by the cytosolic enzyme glycerol-3-phosphate dehydrogenase [NAD(+)] to synthesize sn-glycerol 3-phosphate. Second, the mitochondrial outer membrane enzyme glycerol-3-phosphate acyltransferase esterifies an acyl-group to the sn-1 position of sn-glycerol 3-phosphate to form 1-acyl-sn-glycerol 3-phosphate (lysophosphatidic acid or LPA). The next three steps are localized to the endoplasmic reticulum membrane. The enzyme 1-acyl-sn-glycerol-3-phosphate acyltransferase converts LPA into phosphatidic acid (1,2-diacyl-sn-glycerol 3-phosphate) by esterifying an acyl-group to the sn-2 position of the glycerol backbone. Next, magnesium-dependent phosphatidate phosphatase catalyzes the conversion of phosphatidic acid into diacylglycerol. Last, the enzyme diacylglycerol O-acyltransferase synthesizes triacylglycerol from diacylglycerol and a fatty acyl-CoA.

## Steps
1. NADH + Dihydroxyacetone phosphate + Hydrogen Ion => NAD + Glycerol 3-phosphate; catalysed by Glycerol-3-phosphate dehydrogenase [NAD(+)], cytoplasmic (Gpd1)
2. Tetradecanoyl-CoA + Glycerol 3-phosphate => Coenzyme A + LPA(14:0/0:0); catalysed by Glycerol-3-phosphate acyltransferase 1, mitochondrial (Gpam)
3. Transport: LPA(14:0/0:0) [Mitochondrial Outer Membrane] => LPA(14:0/0:0) [Endoplasmic Reticulum Membrane]
4. LPA(14:0/0:0) + cis-Vaccenoyl-CoA => Coenzyme A + PA(14:0/18:1(11Z)); catalysed by 1-acyl-sn-glycerol-3-phosphate acyltransferase beta (Agpat2)
5. Water + PA(14:0/18:1(11Z)) => DG(14:0/18:1(11Z)/0:0) + Phosphate; catalysed by Phosphatidate phosphatase LPIN1 (Lpin1)
6. Clupanodonoyl-CoA + DG(14:0/18:1(11Z)/0:0) => Coenzyme A + TG(14:0/18:1(11Z)/22:5(7Z,10Z,13Z,16Z,19Z)); catalysed by Diacylglycerol O-acyltransferase 1 (Dgat1)

## Linked pathways
Glycolysis via Dihydroxyacetone phosphate

## Proteins
Diacylglycerol O-acyltransferase 1 (Dgat1, Q9Z2A7); Glycerol-3-phosphate acyltransferase 1, mitochondrial (Gpam, Q61586); Phosphatidate phosphatase LPIN1 (Lpin1, Q91ZP3); 1-acyl-sn-glycerol-3-phosphate acyltransferase beta (Agpat2, Q8K3K7); Glycerol-3-phosphate dehydrogenase [NAD(+)], cytoplasmic (Gpd1, P13707)

## Metabolites
Clupanodonoyl-CoA; Coenzyme A; DG(14:0/18:1(11Z)/0:0); Dihydroxyacetone phosphate; Glycerol 3-phosphate; Hydrogen Ion; LPA(14:0/0:0); NAD; NADH; PA(14:0/18:1(11Z)); Phosphate; TG(14:0/18:1(11Z)/22:5(7Z,10Z,13Z,16Z,19Z)); Tetradecanoyl-CoA; Water; cis-Vaccenoyl-CoA